Glycerolipid metabolism - Streptococcus parasanguinis FW213
KEGG pathway scf00561
Organism: Streptococcus parasanguinis FW213 (Prokaryotes > Bacteria > Bacilli > Streptococcus)
Genes are placed on KEGG's reference pathway by orthology. The organism may not use every step.
Class: Metabolism > Lipid metabolism

## Reactions
1-Acyl-sn-glycerol 3-phosphate => Phosphatidate. Phosphatidate + CoA <=> 1-Acyl-sn-glycerol 3-phosphate + Acyl-CoA (R02241, EC 2.3.1.51). Catalysed by 1-acyl-sn-glycerol-3-phosphate acyltransferase: plsC (Spaf_0703).
Glycerol => sn-Glycerol 3-phosphate. ATP + Glycerol <=> ADP + sn-Glycerol 3-phosphate (R00847, EC 2.7.1.30). Catalysed by glycerol kinase: glpK (Spaf_0914).
Acyl phosphate + sn-Glycerol 3-phosphate => 1-Acyl-sn-glycerol 3-phosphate. Acyl phosphate + sn-Glycerol 3-phosphate <=> 1-Acyl-sn-glycerol 3-phosphate + Orthophosphate (R12241, EC 2.3.1.275). Catalysed by acyl phosphate:glycerol-3-phosphate acyltransferase: Spaf_0967.
1,2-Diacyl-sn-glycerol => Phosphatidate. ATP + 1,2-Diacyl-sn-glycerol <=> ADP + Phosphatidate (R02240, EC 2.7.1.107). Catalysed by diacylglycerol kinase (ATP): Spaf_0855.
Diglucosyldiacylglycerol => Glycerophosphoglycoglycerolipid. Phosphatidylglycerol + Diglucosyldiacylglycerol <=> 1,2-Diacyl-sn-glycerol + Glycerophosphoglycoglycerolipid (R05081, EC 2.7.8.20). Catalysed by lipoteichoic acid synthase: Spaf_0857.
Digalactosyl-diacylglycerol => 1,2-Diacyl-3-beta-D-galactosyl-sn-glycerol. Digalactosyl-diacylglycerol + H2O <=> 1,2-Diacyl-3-beta-D-galactosyl-sn-glycerol + D-Galactose (R04470, EC 3.2.1.22). Catalysed by alpha-galactosidase: galA (Spaf_1321).
1,2-Diacyl-sn-glycerol => 1,2-Diacyl-3-alpha-D-glucosyl-sn-glycerol. UDP-glucose + 1,2-Diacyl-sn-glycerol <=> UDP + 1,2-Diacyl-3-alpha-D-glucosyl-sn-glycerol (R10850, EC 2.4.1.337). Catalysed by 1,2-diacylglycerol 3-alpha-glucosyltransferase: Spaf_1482.
1,2-Diacyl-3-alpha-D-glucosyl-sn-glycerol => alpha-Kojibiosyldiacylglycerol. UDP-glucose + 1,2-Diacyl-3-alpha-D-glucosyl-sn-glycerol <=> UDP + alpha-Kojibiosyldiacylglycerol (R05164, EC 2.4.1.208). Catalysed by 1,2-diacylglycerol-3-alpha-glucose alpha-1,2-glucosyltransferase: Spaf_1483.
alpha-Kojibiosyldiacylglycerol => Glycerophosphoglycoglycerolipid. Phosphatidylglycerol + alpha-Kojibiosyldiacylglycerol <=> 1,2-Diacyl-sn-glycerol + Glycerophosphoglycoglycerolipid (R10849, EC 2.7.8.20). Catalysed by lipoteichoic acid synthase: Spaf_0857.
Glycerol <=> Glycerone. Glycerol + NAD+ <=> Glycerone + NADH + H+ (R01034, EC 1.1.1.6). Catalysed by glycerol dehydrogenase: gldA (Spaf_0359).
D-Glycerate => 2-Phospho-D-glycerate. D-Glycerate + ATP <=> 2-Phospho-D-glycerate + ADP (R08572, EC 2.7.1.165). Catalysed by glycerate 2-kinase: glxK (Spaf_1417).
Acyl-[acyl-carrier protein] => Acyl phosphate. Acyl-[acyl-carrier protein] + Orthophosphate <=> Acyl phosphate + Acyl-carrier protein (R12240, EC 2.3.1.274). Catalysed by phosphate acyltransferase: plsX (Spaf_0027).
